Valine, leucine and isoleucine biosynthesis in Paenibacillus sp. IHBB 10380
Subsystem of KBase model GCF_000949425.1, a genome-scale metabolic model of Paenibacillus sp. IHBB 10380. It holds 9 reactions and 10 genes.
The model file names no subsystems; reactions are grouped by the subsystem or pathway that their identifiers have in BiGG, VMH, KEGG or MetaCyc, so a group may be only a fragment of its pathway.

reaction | equation | compartment | EC | gene rule | PMID
rxn00902_c0: acetyl-CoA:3-methyl-2-oxobutanoate C-acetyltransferase (thioester-hydrolysing, carboxymethyl-forming) | H2O + Acetyl-CoA + 3-Methyl-2-oxobutanoate → CoA + H+ + 2-Isopropylmalate | cytosol | 2.3.3.13, 4.1.3.12 | UB51_RS17800 and UB51_RS15835 | -
rxn02789_c0: 2-Isopropylmalate hydro-lyase | 2-Isopropylmalate ⇌ H2O + 2-Isopropylmaleate | cytosol | 4.2.1.33 | UB51_RS05885 or UB51_RS05880 or (UB51_RS05880 and UB51_RS05885) | -
rxn02811_c0: 3-Isopropylmalate hydro-lyase | 3-Isopropylmalate ⇌ H2O + 2-Isopropylmaleate | cytosol | 4.2.1.33 | UB51_RS05885 or UB51_RS05880 or (UB51_RS05880 and UB51_RS05885) | -
rxn03436_c0: (S)-2-Aceto-2-hydroxybutanoate:NADP+ oxidoreductase (isomerizing) | 2-Aceto-2-hydroxybutanoate ⇌ (R)-3-Hydroxy-3-methyl-2-oxopentanoate | cytosol | 1.1.1.86, 5.4.99.3 | UB51_RS15840 | -
rxn03435_c0: (R)-2,3-Dihydroxy-3-methylpentanoate:NADP+ oxidoreductase (isomerizing) | NADP + 2,3-Dihydroxy-3-methylvalerate ⇌ NADPH + H+ + (R)-3-Hydroxy-3-methyl-2-oxopentanoate | cytosol | 1.1.1.86 | UB51_RS15840 | -
rxn03062_c0: 3-Isopropylmalate:NAD+ oxidoreductase | NAD + 3-Isopropylmalate ⇌ NADH + H+ + 2-isopropyl-3-oxosuccinate | cytosol | 1.1.1.85 | UB51_RS15830 | -
rxn01573_c0: L-Isoleucine:NAD+ oxidoreductase(deaminating) | H2O + NAD + L-Isoleucine ⇌ NADH + NH3 + H+ + 3MOP | cytosol | 1.4.1.9 | UB51_RS11905 | -
rxn03437_c0: (R)-2,3-Dihydroxy-3-methylpentanoate hydro-lyase | 2,3-Dihydroxy-3-methylvalerate → H2O + 3MOP | cytosol | 4.2.1.9 | UB51_RS09035 and UB51_RS05550 and UB51_RS02675 | -
rxn03068_c0: (R)-2,3-Dihydroxy-3-methylbutanoate:NADP+ oxidoreductase (isomerizing) | NADP + 2,3-Dihydroxy-isovalerate ⇌ NADPH + H+ + 2-Oxo-3-hydroxyisovalerate | cytosol | 1.1.1.86 | UB51_RS15840 | -

Genes: UB51_RS17800, UB51_RS15835, UB51_RS15840, UB51_RS05885, UB51_RS05880, UB51_RS15830, UB51_RS11905, UB51_RS09035, UB51_RS05550, UB51_RS02675